# Vancomycin resistance - Rhodopseudomonas palustris BisA53
KEGG pathway rpe01502
Organism: Rhodopseudomonas palustris BisA53 (Prokaryotes > Bacteria > Alphaproteobacteria > Rhodopseudomonas)
The steps and any description are KEGG's general ones. This genome's genes are matched to them by orthology.
Class: Human Diseases > Drug resistance: antimicrobial

## Genes
  RPE_3372: vanX D-Ala-D-Ala dipeptidase. Metallo peptidase. MEROPS family M15D [K08641; EC 3.4.13.22]
  RPE_2113: D-alanine--D-alanine ligase [K01921; EC 6.3.2.4]
  RPE_3334: alanine racemase [K01775; EC 5.1.1.1]
  RPE_2103: UDP-N-acetylmuramoyl-tripeptide--D-alanyl-D-alanine ligase [K01929; EC 6.3.2.10]
  RPE_2104: Phospho-N-acetylmuramoyl-pentapeptide-transferase [K01000; EC 2.7.8.13]
  RPE_2107: UDP-N-acetylglucosamine--N-acetylmuramyl-(pentapeptide) pyrophosphoryl-undecaprenol N-acetylglucosamine transferase [K02563; EC 2.4.1.227]
